One subsystem of AA5 (Toepfer-Lab/C7-maize-syncom), a genome-scale metabolic model of an organism or community that the file does not name: 53 reactions and 17 genes.
The model file names no subsystems; reactions are grouped by the subsystem or pathway that their identifiers have in BiGG, VMH, KEGG or MetaCyc, so a group may be only a fragment of its pathway.

reaction | equation | compartment | EC | gene rule | PMID
1,4-alpha-D-glucan transport via diffusion (extracellular to periplasm) irreversible | 1,4-alpha-D-glucan [extracellular space] => 1,4-alpha-D-glucan [periplasm] | several | 2.4.1.161 | - | -
2 5 diketo D gluconate transport via diffusion  extracellular to periplasm | 2,5-diketo-D-gluconate [extracellular space] <=> 2,5-diketo-D-gluconate [periplasm] | several | - | - | -
3-methylbutanoic acid transport via diffusion (extracellular to periplasm) | 3-Methylbutanoic acid [extracellular space] <=> 3-Methylbutanoic acid [periplasm] | several | - | WP_079240990.1 | -
3OXOADPt LPAREN ex RPAREN | 3-Oxoadipate [extracellular space] <=> 3-Oxoadipate [periplasm] | several | - | - | -
Protocatechuate outher membrane transport | 3,4-Dihydroxybenzoate [extracellular space] <=> 3,4-Dihydroxybenzoate [periplasm] | several | - | WP_079241148.1 | -
4-hydroxybenzaldehyde transport via diffusion (extracellular to periplasm) | 4-Hydroxybenzaldehyde [extracellular space] <=> 4-Hydroxybenzaldehyde [periplasm] | several | - | WP_079240990.1 | -
4-Hydroxybenzoate transport (extracellular) | 4-Hydroxybenzoate [extracellular space] <=> 4-Hydroxybenzoate [periplasm] | several | - | WP_079240990.1 | -
Adenosine transport via diffusion (extracellular to periplasm) | Adenosine [extracellular space] <=> Adenosine [periplasm] | several | - | - | -
Ai2 transport, outer membrane | (2R,4S)-2-methyl-2,3,3,4-tetrahydroxytetrahydrofuran [extracellular space] <=> (2R,4S)-2-methyl-2,3,3,4-tetrahydroxytetrahydrofuran [periplasm] | several | - | - | -
Ampicilin transport  extracellular | Ampicillin [extracellular space] <=> Ampicillin [periplasm] | several | - | - | -
Arsenate transporter (extracellular to periplasm) | Arsenate [extracellular space] <=> Arsenate [periplasm] | several | - | WP_079240990.1 | -
Butanol transport via diffusion (extracellular to periplasm) | Butanol [extracellular space] <=> Butanol [periplasm] | several | - | WP_079240990.1 | -
Benzoate transport via diffusion (extracellular to periplasm) | Benzoate [extracellular space] <=> Benzoate [periplasm] | several | - | WP_079240990.1 | -
Catechol transport via diffusion  extracellular to periplasm | Catechol [extracellular space] <=> Catechol [periplasm] | several | - | - | -
Chloramphenicol transport via TolC system | Chloramphenicol [periplasm] + H+ [periplasm] => Chloramphenicol [extracellular space] + H+ [cytosol] | several | - | WP_034692676.1 or (WP_079240571.1 and WP_079243098.1 and WP_079243100.1) or (WP_079241920.1 and WP_079242366.1 and WP_079243098.1) | -
Co transport via diffusion (extracellular to periplasm) | Carbon monoxide [extracellular space] <=> Carbon monoxide [periplasm] | several | - | none (spontaneous) | -
Deoxyadenosine transport via diffusion (extracellular to periplasm) | Deoxyadenosine [extracellular space] <=> Deoxyadenosine [periplasm] | several | - | - | -
Deoxycytidine transport via diffusion (extracellular to periplasm) | Deoxycytidine [extracellular space] <=> Deoxycytidine [periplasm] | several | - | - | -
Fatty acid (dodecanoate) transport via facilitated irreversible diffusion (extracellular to periplasm) | Dodecanoate (n-C12:0) [extracellular space] => Dodecanoate (n-C12:0) [periplasm] | several | - | WP_079240023.1 | -
Doxorubicin transport via TolC system | Doxorubicin [periplasm] + H+ [periplasm] => Doxorubicin [extracellular space] + H+ [cytosol] | several | - | WP_079241920.1 and WP_079242366.1 and WP_079243098.1 | -
Deoxyuridine transport via diffusion (extracellular to periplasm) | Deoxyuridine [extracellular space] <=> Deoxyuridine [periplasm] | several | - | - | -
L ectoine transport via diffusion  extracellular to periplasm | L Ectoine [extracellular space] <=> L Ectoine [periplasm] | several | - | - | -
Ferric-dicitrate transport via ton system (extracellular) | Fe(III)dicitrate [extracellular space] + H+ [periplasm] => Fe(III)dicitrate [periplasm] + H+ [cytosol] | several | - | WP_047426580.1 or (WP_047426580.1 and WP_079241520.1) | -
Fe-enterobactin transport via ton system (extracellular) | Fe-enterobactin [extracellular space] + H+ [periplasm] => Fe-enterobactin [periplasm] + H+ [cytosol] | several | - | WP_047426580.1 or WP_079240647.1 or (WP_047426580.1 and WP_079242891.1) or (WP_047426580.1 and WP_079243520.1) or (WP_047426580.1 and WP_079243564.1) | -
Fusidic acid transport via TolC system | Fusidic acid [periplasm] + H+ [periplasm] => Fusidic acid [extracellular space] + H+ [cytosol] | several | - | WP_079241920.1 and WP_079242366.1 and WP_079243098.1 | -
Glutarate transport via diffusion  extracellular to periplasm | Glutarate [extracellular space] <=> Glutarate [periplasm] | several | - | - | -
Guanine transport via diffusion (extracellular to periplasm) | Guanine [extracellular space] <=> Guanine [periplasm] | several | - | WP_079240990.1 | -
Bicarbonate transport via diffusion (extracellular to periplasm) | Bicarbonate [extracellular space] <=> Bicarbonate [periplasm] | several | - | - | -
Hexadecanoate transport via facilitated irreversible diffusion (extracellular to periplasm) | Hexadecanoate (n-C16:0) [extracellular space] => Hexadecanoate (n-C16:0) [periplasm] | several | - | WP_079240023.1 | -
Hexadecenoate transport via facilitated irreversible diffusion (extracellular to periplasm) | Hexadecenoate (n-C16:1) [extracellular space] => Hexadecenoate (n-C16:1) [periplasm] | several | - | WP_079240023.1 | -
Isobutyrate transport via diffusion (extracellular to periplasm) | Isobutyrate [extracellular space] <=> Isobutyrate [periplasm] | several | - | WP_079240990.1 | -
Indole 3 acetate transport  exterior | Indole 3 acetate [periplasm] <=> Indole 3 acetate [extracellular space] | several | - | - | -
Inosine transport via diffusion (extracellular to periplasm) | Inosine [extracellular space] <=> Inosine [periplasm] | several | - | - | -
Cytosine transport in via diffusion | 5-Methylcytosine [extracellular space] <=> 5-Methylcytosine [periplasm] | several | - | - | -
M xylene  outer membrane porin transport | M-Xylene [extracellular space] <=> M-Xylene [periplasm] | several | - | - | -
Octadecanoate transport via facilitated irreversible diffusion (extracellular to periplasm) | Octadecanoate (n-C18:0) [extracellular space] => Octadecanoate (n-C18:0) [periplasm] | several | - | WP_079240023.1 | -
Octadecenoate (n-C18:1) transport via facilitated irreversible diffusion (extracellular to periplasm) | Octadecenoate (n-C18:1) [extracellular space] => Octadecenoate (n-C18:1) [periplasm] | several | - | WP_079240023.1 | -
Oxalate:Formate antiporter (extracellular to periplasm) | Oxalate [extracellular space] <=> Oxalate [periplasm] | several | - | WP_079240990.1 | -
Heme ton dependend transport system  extracellular to periplasm | H+ [periplasm] + Protoheme [extracellular space] => H+ [cytosol] + Protoheme [periplasm] | several | - | WP_079243926.1 | -
Pentanoate transport via diffusion (extracellular to periplasm) | Pentanoate [extracellular space] <=> Pentanoate [periplasm] | several | - | WP_079240990.1 | -
P xylene  outer membrane porin transport | P-methyltoluene [extracellular space] <=> P-methyltoluene [periplasm] | several | - | - | -
R 3 Hydroxy acid transport diffusion C50  extracellular to periplasm | 3 Hydroxypentanoic acid [periplasm] <=> 3 Hydroxypentanoic acid [extracellular space] | several | - | - | -
Salmochelin S4 Fe III transport via ton system extracellular | H+ [periplasm] + Salmochelin-S4-Fe-III [extracellular space] => H+ [cytosol] + Salmochelin-S4-Fe-III [periplasm] | several | - | (WP_047426580.1 and WP_047432755.1) or (WP_047426580.1 and WP_079240647.1) or (WP_047426580.1 and WP_079242891.1) or (WP_047426580.1 and WP_079243520.1) | -
Siroheme ton dependend transport system  extracellular to periplasm | H+ [periplasm] + Siroheme [extracellular space] => H+ [cytosol] + Siroheme [periplasm] | several | - | WP_079243926.1 | -
Trinitrotoluene transport via diffusion  extracellular to periplasm  irreversible | 2 4 6 Trinitrotoluene [extracellular space] => 2 4 6 Trinitrotoluene [periplasm] | several | - | - | -
Toluene  outer membrane porin transport | Toluene [extracellular space] <=> Toluene [periplasm] | several | - | WP_079240990.1 | -
Tetradecanoate transport via facilitated irreversible diffusion (extracellular to periplasm) | Tetradecanoate (n-C14:0) [extracellular space] => Tetradecanoate (n-C14:0) [periplasm] | several | - | WP_079240023.1 | -
Tetradecenoate transport via facilitated irreversible diffusion (extracellular to periplasm) | Tetradecenoate (n-C14:1) [extracellular space] => Tetradecenoate (n-C14:1) [periplasm] | several | - | WP_079240023.1 | -
Tetracycline transport via TolC system | H+ [periplasm] + Tetracycline [periplasm] => H+ [cytosol] + Tetracycline [extracellular space] | several | - | WP_034692676.1 or (WP_079240571.1 and WP_079243098.1 and WP_079243100.1) or (WP_079241920.1 and WP_079242366.1 and WP_079243098.1) | -
Uridine transport via diffusion (extracellular to periplasm) | Uridine [extracellular space] <=> Uridine [periplasm] | several | - | - | -
Vacenic acid  transport via  extracellular to periplasm | Vaccenic acid [extracellular space] => Vaccenic acid [periplasm] | several | - | WP_079240023.1 | -
Novobiocin transport via diffusion (extracellular to periplasm) | Novobiocin [extracellular space] <=> Novobiocin [periplasm] | several | - | none (spontaneous) | -
Novobiocin transport via TolC system | H+ [periplasm] + Novobiocin [periplasm] => H+ [cytosol] + Novobiocin [extracellular space] | several | - | WP_079241920.1 and WP_079242366.1 and WP_079243098.1 | -

Genes: WP_079240990.1, WP_079241148.1, WP_034692676.1, WP_079240571.1, WP_079243098.1, WP_079243100.1, WP_079241920.1, WP_079242366.1, WP_079240023.1, WP_047426580.1, WP_079241520.1, WP_079240647.1, WP_079242891.1, WP_079243520.1, WP_079243564.1, WP_079243926.1, WP_047432755.1

Subsystem: Transport, Outer Membrane